2702.328 (emmamglass/Gardnerella_Pangenome): Sphingolipid metabolism
Organism: Gardnerella vaginalis
3 reactions and 7 genes.
The model file names no subsystems; reactions are grouped by the subsystem or pathway that their identifiers have in BiGG, VMH, KEGG or MetaCyc, so a group may be only a fragment of its pathway.
The model names genes by KEGG entries, such as bbp:BBPR_0482. These are probably homologs, not this organism's own genes.

1. R06099 (rxn15402_c), EC 3.2.1.23
   LacCer + H2O <=> alpha-D-Galactose + Glucocerebroside  (cytosol)
   Genes: bbp:BBPR_0482 or gvh:HMPREF9231_1385 or alus:STSP2_02529 or tit:Thit_0052

2. Sulfatide sulfohydrolase (rxn06798_c), EC 3.1.6.1, 3.1.6.8
   Sulfatide + H2O <=> Sulfate + H+ + Cerebroside  (cytosol)
   Genes: vir:X953_15095

3. Acylneuraminyl hydrolase (rxn15443_c), EC 3.2.1.18
   Cerebroside + 5-acetamido-3,5-dideoxy-D-glycero-beta-D-galacto-non-2-ulopyranosonate <=> GM4 + H2O  (cytosol)
   Genes: gvh:HMPREF9231_0063 or erm:EYR00_12930

Genes: bbp:BBPR_0482, gvh:HMPREF9231_1385, alus:STSP2_02529, tit:Thit_0052, gvh:HMPREF9231_0063, erm:EYR00_12930, vir:X953_15095